EMBL GEMs Cutibacterium avidum 44067: Transport, extracellular
Organism: Cutibacterium avidum 44067
34 reactions and 20 genes.
The model file names no subsystems; reactions are grouped by the subsystem or pathway that their identifiers have in BiGG, VMH, KEGG or MetaCyc, so a group may be only a fragment of its pathway.

reaction | equation | compartment | EC | gene rule | PMID
ABUTt2r: 4 aminobutyrate reversible transport in via proton symport | 4-Aminobutanoate [extracellular space] + H+ [extracellular space] <=> 4-Aminobutanoate [cytosol] + H+ [cytosol] | several | - | PALO_RS11040 [WP_015583613_1] | -
ACACt2: Acetoacetate transport via proton symport | Acetoacetate [extracellular space] + H+ [extracellular space] <=> Acetoacetate [cytosol] + H+ [cytosol] | several | - | - | -
ACALDt: Acetaldehyde reversible transport | Acetaldehyde [extracellular space] <=> Acetaldehyde [cytosol] | several | - | none (spontaneous) | -
ACNAMt2: N-acetylneuraminate proton symport | N-Acetylneuraminate [extracellular space] + H+ [extracellular space] => N-Acetylneuraminate [cytosol] + H+ [cytosol] | several | - | PALO_RS00975 [WP_004809227_1] | -
AKGt2r: 2 oxoglutarate reversible transport via symport | 2-Oxoglutarate [extracellular space] + H+ [extracellular space] <=> 2-Oxoglutarate [cytosol] + H+ [cytosol] | several | - | PALO_RS11205 [WP_015583635_1] | -
ALAt2r: L alanine reversible transport via proton symport | L-Alanine [extracellular space] + H+ [extracellular space] <=> L-Alanine [cytosol] + H+ [cytosol] | several | - | WP_015582321.1 | -
ALAt4: Alanine-Sodium symporter | L-Alanine [extracellular space] + Sodium [extracellular space] => L-Alanine [cytosol] + Sodium [cytosol] | several | - | WP_015582213.1 | -
ARAB_Dt: D arabinose reversible transport | D Arabinose [extracellular space] <=> D Arabinose [cytosol] | several | - | - | -
ARGt2r: L arganine reversible transport via proton symport | L-Arginine [extracellular space] + H+ [extracellular space] => L-Arginine [cytosol] + H+ [cytosol] | several | - | PALO_RS10375 [WP_015583518_1] | -
ASPt2_3: L-asparate transport via proton symport (3 H) | L-Aspartate [extracellular space] + 3 H+ [extracellular space] => L-Aspartate [cytosol] + 3 H+ [cytosol] | several | - | PALO_RS05860 [WP_015582800_1] | -
BZt: Benzoate transport (diffusion) | Benzoate [extracellular space] <=> Benzoate [cytosol] | several | - | none (spontaneous) | -
CO2t: CO2 transporter via diffusion | CO2 [extracellular space] <=> CO2 [cytosol] | several | - | none (spontaneous) | -
D_LACt2: D lactate transport via proton symport | H+ [extracellular space] + D-Lactate [extracellular space] <=> H+ [cytosol] + D-Lactate [cytosol] | several | - | PALO_RS09850 [WP_015583423_1] | -
DRIBabc: Deoxyribose transport via ABC system | ATP [cytosol] + H2O [cytosol] + Deoxyribose [extracellular space] => ADP [cytosol] + H+ [cytosol] + Phosphate [cytosol] + Deoxyribose [cytosol] | several | - | rbsD [WP_015583534_1] and PALO_RS10495 [WP_015583536_1] and PALO_RS10505 [WP_015583538_1] and PALO_RS10500 [WP_036909896_1] | -
FUMt2_3: Fumarate transport via proton symport (3 H) | Fumarate [extracellular space] + 3 H+ [extracellular space] => Fumarate [cytosol] + 3 H+ [cytosol] | several | - | dcuC [WP_004811521_1] or PALO_RS05860 [WP_015582800_1] | -
GLYALDt: Glyceraldehyde facilitated diffusion | D-Glyceraldehyde [extracellular space] <=> D-Glyceraldehyde [cytosol] | several | - | PALO_RS10795 [WP_015583576_1] | -
GLYCLTt2r: Glycolate transport via proton symport, reversible | Glycolate [extracellular space] + H+ [extracellular space] <=> Glycolate [cytosol] + H+ [cytosol] | several | - | PALO_RS09850 [WP_015583423_1] | -
GLYCt: Glycerol transport via channel | Glycerol [cytosol] <=> Glycerol [extracellular space] | several | - | PALO_RS10795 [WP_015583576_1] | -
GLYt2r: Glycine reversible transport via proton symport | Glycine [extracellular space] + H+ [extracellular space] <=> Glycine [cytosol] + H+ [cytosol] | several | - | WP_015582321.1 | -
GUAt2r: Guanine reversible transport via proton symport | Guanine [extracellular space] + H+ [extracellular space] => Guanine [cytosol] + H+ [cytosol] | several | - | WP_023033323.1 | -
H2Ot: H2O transport via diffusion | H2O [extracellular space] <=> H2O [cytosol] | several | - | none (spontaneous) | -
H2St | Hydrogen sulfide [extracellular space] <=> Hydrogen sulfide [cytosol] | several | - | none (spontaneous) | -
HXANt2r: Hypoxanthine reversible transport via proton symport | H+ [extracellular space] + Hypoxanthine [extracellular space] => H+ [cytosol] + Hypoxanthine [cytosol] | several | - | WP_023033323.1 | -
L_LACt2r: L lactate reversible transport via proton symport | H+ [extracellular space] + L-Lactate [extracellular space] <=> H+ [cytosol] + L-Lactate [cytosol] | several | - | PALO_RS09850 [WP_015583423_1] | -
LYSt2r: L lysine reversible transport via proton symport | H+ [extracellular space] + L-Lysine [extracellular space] => H+ [cytosol] + L-Lysine [cytosol] | several | - | PALO_RS07805 [WP_015583110_1] | -
MALt2_3: Malate transport via proton symport (3 H) | 3 H+ [extracellular space] + L-Malate [extracellular space] => 3 H+ [cytosol] + L-Malate [cytosol] | several | - | PALO_RS05860 [WP_015582800_1] | -
NAt3_1: Sodium proton antiporter  HNA is 11 | Sodium [cytosol] + H+ [extracellular space] => H+ [cytosol] + Sodium [extracellular space] | several | - | PALO_RS11425 [WP_015583669_1] | -
NH4t: Ammonia reversible transport | Ammonium [extracellular space] <=> Ammonium [cytosol] | several | - | none (spontaneous) | -
NMNP: NMN permease | NMN [extracellular space] => NMN [cytosol] | several | - | pnuC [WP_015582517_1] | -
O2t: O2 transport  diffusion | O2 [extracellular space] <=> O2 [cytosol] | several | - | none (spontaneous) | -
PROt2r: L proline reversible transport via proton symport | H+ [extracellular space] + L-Proline [extracellular space] <=> H+ [cytosol] + L-Proline [cytosol] | several | - | PALO_RS00825 [WP_015582052_1] | -
SPMDt3: Spermidine transport out via proton antiport | Spermidine [cytosol] + H+ [extracellular space] => H+ [cytosol] + Spermidine [extracellular space] | several | - | PALO_RS01230 [WP_015582116_1] | -
SUCCt2_3: Succintate transport via proton symport (3 H) | 3 H+ [extracellular space] + Succinate [extracellular space] => 3 H+ [cytosol] + Succinate [cytosol] | several | - | PALO_RS05860 [WP_015582800_1] | -
UREAt: Urea transport via facilitate diffusion | Urea [extracellular space] <=> Urea [cytosol] | several | - | PALO_RS10795 [WP_015583576_1] | -